Pathway: Nitrotoluene degradation - Azotobacter vinelandii CA
KEGG pathway avl00633
Organism: Azotobacter vinelandii CA (Prokaryotes > Bacteria > other Gammaproteobacteria > Azotobacter)
Projected from a reference pathway through KEGG orthologs, so not all of it need apply to this organism.
Class: Metabolism > Xenobiotics biodegradation and metabolism

Reactions:
  Trinitrotoluene => 4-Hydroxylamino-2,6-dinitrotoluene. Trinitrotoluene + 2 NADPH + 2 H+ <=> 4-Hydroxylamino-2,6-dinitrotoluene + 2 NADP+ + H2O (R08014, EC 1.-.-.-). Catalysed by nitroreductase / dihydropteridine reductase: AvCA_24750; N-ethylmaleimide reductase: AvCA_18430, AvCA_20830, nemA (AvCA_21900).
  2,4-Diamino-6-nitrotoluene <=> 2,4-Diamino-6-hydroxylaminotoluene (R08034, EC 1.12.99.6, 1.2.7.4). Catalysed by anaerobic carbon-monoxide dehydrogenase iron sulfur subunit: cooF (AvCA_04500); anaerobic carbon-monoxide dehydrogenase catalytic subunit: cooS (AvCA_04490); hydrogenase large subunit: hoxG (AvCA_50580); hydrogenase small subunit: hoxK (AvCA_50590).
  Trinitrotoluene => 4-Hydroxylamino-2,6-dinitrotoluene. Trinitrotoluene + 2 NADH + 2 H+ <=> 4-Hydroxylamino-2,6-dinitrotoluene + 2 NAD+ + H2O (R08017, EC 1.-.-.-). Catalysed by nitroreductase / dihydropteridine reductase: AvCA_24750; N-ethylmaleimide reductase: AvCA_18430, AvCA_20830, nemA.
  Trinitrotoluene => 2-Hydroxylamino-4,6-dinitrotoluene. Trinitrotoluene + 2 NADH + 2 H+ <=> 2-Hydroxylamino-4,6-dinitrotoluene + 2 NAD+ + H2O (R08042, EC 1.-.-.-). Catalysed by nitroreductase / dihydropteridine reductase: AvCA_24750; N-ethylmaleimide reductase: AvCA_18430, AvCA_20830, nemA.
